Thiamine metabolism in Bacteroides stercoris
Subsystem of Bacteroides_stercoris (ChildrenGutMicrobialGEMs), a genome-scale metabolic model of Bacteroides stercoris. It holds 6 reactions.

1. 1-Deoxy-D-xylulose-5-phosphate pyruvate-lyase (carboxylating), EC 2.2.1.7
   H+ + Glyceraldehyde3-phosphate + Pyruvate -> CO2 + 1-deoxy-D-xylulose5-phosphate  (cyrosol)

2. ATP:4-amino-5-hydroxymethyl-2-methylpyrimidine 5-phosphotransferase, EC 2.7.1.49
   ATP + Toxopyrimidine <-> ADP + 4-Amino-5-phosphomethyl-2-methylpyrimidine  (cyrosol)

3. ATP:4-amino-2-methyl-5-phosphomethylpyrimidine phosphotransferase, EC 2.7.4.7
   ATP + 4-Amino-5-phosphomethyl-2-methylpyrimidine <-> ADP + 4-Amino-2-methyl-5-diphosphomethylpyrimidine  (cyrosol)

4. 2-Methyl-4-amino-5-hydroxymethylpyrimidine-diphosphate:4-methyl-5-, EC 2.5.1.3
   H+ + 4-Methyl-5--2-phosphoethyl-thiazole + 4-Amino-2-methyl-5-diphosphomethylpyrimidine <-> PPi + Thiamine phosphate  (cyrosol)

5. ATP:thiamin-phosphate phosphotransferase, EC 2.7.4.16
   ATP + Thiamine phosphate <-> ADP + TPP  (cyrosol)

6. ATP:thiamin pyrophosphotransferase, EC 2.7.6.2
   ATP + Thiamin <-> AMP + TPP  (cyrosol)